One subsystem of filtered-Reactions.tbl (DriesClose/Validation-PaRMMoSaHN), a genome-scale metabolic model of an organism or community that the file does not name: 8 reactions and 4 genes.

1. D-glucosamine-6-phosphate aminohydrolase (ketol isomerizing), EC 3.5.99.6, 5.3.1.10
   H2O + D-Glucosamine phosphate => NH3 + D-fructose-6-phosphate  (cytosol)
   Genes: HFBJIN_23190

2. D-glucose-6-phosphate aldose-ketose-isomerase, EC 5.3.1.9
   D-glucose-6-phosphate <=> D-fructose-6-phosphate  (cytosol)
   Genes: HFBJIN_01820

3. beta-D-Glucose 6-phosphate ketol-isomerase, EC 5.3.1.9
   beta-D-Glucose 6-phosphate <=> D-fructose-6-phosphate  (cytosol)
   Genes: HFBJIN_01820

4. N-Acetyl-D-glucosamine 1-phosphate 1,6-phosphomutase, EC 5.4.2.3, 2.7.5.2
   N-Acetyl-D-glucosamine 6-phosphate <=> N-Acetyl-D-glucosamine1-phosphate  (cytosol)
   Genes: HFBJIN_01245

5. UTP:N-acetyl-alpha-D-glucosamine-1-phosphate uridylyltransferase, EC 2.7.7.23
   UTP + N-Acetyl-D-glucosamine1-phosphate <=> PPi + UDP-N-acetylglucosamine  (cytosol)
   Genes: HFBJIN_00455

6. alpha-D-Glucose 6-phosphate ketol-isomerase, EC 5.3.1.9
   D-glucose-6-phosphate <=> beta-D-Glucose 6-phosphate  (cytosol)
   Genes: HFBJIN_01820

7. D-glucosamine-6-phosphate aminohydrolase (ketol isomerizing), EC 3.5.99.6, 5.3.1.10
   H2O + D-Glucosamine phosphate => NH3 + 6-O-phosphonato-beta-D-fructofuranose  (cytosol)
   Genes: HFBJIN_23190

8. alpha-D-Glucose 6-phosphate ketol-isomerase, EC 5.3.1.9
   6-O-phosphonato-alpha-D-glucopyranose <=> 6-O-phosphonato-beta-D-fructofuranose  (cytosol)
   Genes: HFBJIN_01820

Subsystem: UDP-N-acetyl-D-galactosamine biosynthesis II